SRR9206068.asm1 (Gibbons-Lab/2021_microbiome_course_data): Glycolysis / Gluconeogenesis
Organism: an organism or community that the file does not name
29 reactions and 45 genes.
The model file names no subsystems; reactions are grouped by the subsystem or pathway that their identifiers have in BiGG, VMH, KEGG or MetaCyc, so a group may be only a fragment of its pathway.

- Ethanol + NADP+ <=> Acetaldehyde + H+ + NADPH in the cytosol. Alcohol dehydrogenase (ethanol, NADP) (EC 1.1.1.1, 1.1.1.184, 1.1.1.2, 1.1.1.21, 1.1.1.71), encoded by k141_22_80 or k141_25_21 or k141_43_631.
- D-Glycerate 2-phosphate <=> H2O + Phosphoenolpyruvate in the cytosol. Enolase (EC 4.2.1.11), encoded by k141_48_8.
- ADP + H+ + Phosphoenolpyruvate => ATP + Pyruvate in the cytosol. Pyruvate kinase (EC 2.7.1.40), encoded by k141_41_63 or k141_56_157.
- L-Lactate + NAD+ <=> H+ + NADH + Pyruvate in the cytosol. L-lactate dehydrogenase (EC 1.1.1.27), encoded by k141_18_38.
- CoA + NAD+ + Pyruvate => Acetyl-CoA + CO2 + NADH in the cytosol. Pyruvate dehydrogenase (EC 1.2.1.51, 1.2.4.1, 1.8.1.4, 2.3.1.12), encoded by k141_53_13 or k141_63_68 or (k141_53_13 and k141_63_68) or (k141_53_13 and k141_63_69) or (k141_63_66 and k141_63_68) or (k141_49_33 and k141_63_68 and k141_63_69) or (k141_53_13 and k141_63_68 and k141_63_69) or (k141_63_66 and k141_63_68 and k141_63_69).
- CoA + 2 Oxidized ferredoxin + Pyruvate => Acetyl-CoA + CO2 + 2 Reduced ferredoxin + H+ in the cytosol. Pyruvate-ferredoxin oxidoreductase (EC 1.2.7.1, 1.2.7.11), encoded by k141_15_407 or (k141_15_407 and k141_63_82 and k141_63_83 and k141_63_85).
- D-Glucose 1-phosphate + H2O => D-Glucose + Phosphate in the cytosol. Glucose-1-phosphatase (EC 3.1.3.10), encoded by k141_56_176.
- D-Glucose (glc__bD_c) <=> D-Glucose (glc__D_c) in the cytosol. Aldose 1-epimerase (glucose), encoded by k141_38_51.
- ATP + D-Glucose => ADP + D-Glucose 6-phosphate + H+ in the cytosol. Hexokinase (D-glucose:ATP) (EC 2.7.1.1, 2.7.1.2), encoded by k141_27_309 or k141_43_200 or k141_63_192.
- D-Glucose 6-phosphate + H2O => D-Glucose + Phosphate in the cytosol. Glucose-6-phosphate phosphatase (EC 3.1.3.58, 3.1.3.9), encoded by k141_22_58.
- D-Glucose 6-phosphate <=> D-Fructose 6-phosphate in the cytosol. Glucose-6-phosphate isomerase (EC 5.3.1.9), encoded by k141_40_343.
- D-Fructose 6-phosphate <=> Dihydroxyacetone + Glyceraldehyde 3-phosphate in the cytosol. Fructose 6-phosphate aldolase (EC 4.1.2), encoded by k141_15_321.
- D-Fructose 1,6-bisphosphate <=> Dihydroxyacetone phosphate + Glyceraldehyde 3-phosphate in the cytosol. Fructose-bisphosphate aldolase (EC 4.1.2.13), encoded by k141_15_329 or k141_15_377.
- Dihydroxyacetone phosphate <=> Glyceraldehyde 3-phosphate in the cytosol. Triose-phosphate isomerase (EC 5.3.1.1), encoded by k141_15_347 or k141_55_28.
- Glyceraldehyde 3-phosphate + NAD+ + Phosphate <=> 3-Phospho-D-glyceroyl phosphate + H+ + NADH in the cytosol. Glyceraldehyde-3-phosphate dehydrogenase (EC 1.2.1.12, 1.2.1.59), encoded by k141_12_137.
- 3-Phospho-D-glycerate + ATP <=> 3-Phospho-D-glyceroyl phosphate + ADP in the cytosol. Phosphoglycerate kinase (EC 2.7.2.3), encoded by k141_15_347.
- Beta D glucose 6 phosphate <=> D-Fructose 6-phosphate in the cytosol. Glucose 6 phosphate isomerase (EC 5.3.1.9), encoded by k141_40_343.
- ATP + D-Fructose 6-phosphate => ADP + D-Fructose 1,6-bisphosphate + H+ in the cytosol. Phosphofructokinase (EC 2.7.1.11), encoded by k141_15_174 or k141_40_282 or k141_56_159.
- D-Fructose 1,6-bisphosphate + H2O => D-Fructose 6-phosphate + Phosphate in the cytosol. Fructose-bisphosphatase (EC 3.1.3.11), encoded by k141_38_55 or k141_43_988 or k141_56_176 or k141_63_102.
- Alpha-D-glucose 6 phosphate <=> D-Fructose 6-phosphate in the cytosol. Glucose-6-phosphateisomerase,glycosome, encoded by k141_40_343.
- D-Glucose 1-phosphate + H2O => D-Glucose + Phosphate in the periplasm. Glucose-1-phosphatase (EC 3.1.3.10), encoded by k141_24_8.
- Dihydrolipolprotein H2S2X + NAD+ => H+ + Lipoylprotein S2X + NADH in the cytosol. Glycine-cleavage complex (EC 1.8.1.4), encoded by k141_49_33 or k141_53_13 or (k141_53_13 and k141_63_66) or (k141_38_29 and k141_43_713 and k141_63_66).
- ATP + D-Glucose 1-phosphate + H+ => ADPglucose + Diphosphate in the cytosol. Glucose-1-phosphate adenylyltransferase (EC 2.7.7.27), encoded by k141_49_86.
- ATP + Alpha D-glucose => ADP + Alpha-D-glucose 6 phosphate + H+ in the cytosol. Glucokinase/hexokinase (glc-A), encoded by k141_63_192.
- D-Glucose 1-phosphate <=> Alpha-D-glucose 6 phosphate in the cytosol. Phosphoglucomutase (EC 5.4.2.2, 5.4.2.5), encoded by k141_49_44.
- GTP + Oxaloacetate => CO2 + GDP + Phosphoenolpyruvate in the cytosol. Phosphoenolpyruvate carboxykinase (GTP) (EC 4.1.1.32), encoded by k141_41_34.
- D-Glycerate 2-phosphate <=> 3-Phospho-D-glycerate in the cytosol. Phosphoglycerate mutase (EC 5.4.2.1, 5.4.2.11, 5.4.2.12), encoded by k141_15_330 or k141_27_260 or k141_56_89.
- Glycogen C6H10O5 => Branching glycogen in the cytosol. 1,4-alpha-glucan branching enzyme (glycogen -> bglycogen) (EC 2.4.1.18), encoded by k141_43_409.
- Branching glycogen => Glycogen C6H10O5 in the cytosol. Glycogen debranching enzyme (bglycogen -> glycogen) (EC 2.4.1.18), encoded by k141_43_409.